AGORA2 Mycobacterium abscessus 5S 0921: Glycine, serine, alanine, and threonine metabolism
Organism: Mycobacterium abscessus 5S 0921
18 reactions and 28 genes.
Reactions are grouped by the subsystem they have in other AGORA2 strains.

reaction | equation | compartment | EC | gene rule | PMID
Aminoacetone:Oxygen Oxidoreductase (Deaminating) (Flavin-Containing) | ammonioacetone + H2O + O2 => Hydrogen peroxide + methylglyoxal + Ammonium | cytoplasm | 1.4.3.21, 1.4.3.4, 1.4.3.6 | HK06_RS03790 | -
aspartate kinase, irreversible | L-aspartate + ATP => 4-Phospho-L-aspartate + ADP | cytoplasm | - | 1001732.3.222.peg | -
aspartate-semialdehyde dehydrogenase | L-Aspartate 4-semialdehyde + NADP+ + phosphate <=> 4-Phospho-L-aspartate + H+ + NADPH | cytoplasm | 1.2.1.11 | 1001732.3.223_2.peg | -
Choline sulfate sulfohydrolase | Choline sulfate + H2O => Choline + H+ + sulfate | cytoplasm | 3.1.6.6 | HK06_RS02665 | -
choline dehydrogenase | Choline + NAD+ => betaine aldehyde + H+ + NADH | cytoplasm | 1.1.1.-, 1.1.1.1 | HK06_RS05950 or HK06_RS24830 or HK06_RS24550 | -
homoserine dehydrogenase (NADH) | L-homoserine + NAD+ <=> L-Aspartate 4-semialdehyde + H+ + NADH | cytoplasm | 1.1.1.3 | 1001732.3.1089.peg | -
homoserine dehydrogenase (NADPH) | L-homoserine + NADP+ <=> L-Aspartate 4-semialdehyde + H+ + NADPH | cytoplasm | 1.1.1.3 | 1001732.3.1089.peg | -
homoserine kinase | ATP + L-homoserine => ADP + H+ + O-phosphonato-L-homoserine(2-) | cytoplasm | 2.7.1.39 | 1001732.3.1091_6.peg or 1001732.3.2780_6.peg | -
Threonine Synthase | H2O + O-phosphonato-L-homoserine(2-) => phosphate + L-threonine | cytoplasm | 4.2.3.1 | 1001732.3.1090.peg | -
L-Threonine Deaminase | L-threonine => 2-Oxobutanoate + Ammonium | cytoplasm | 4.3.1.19 | 1001732.3.2265_1.peg or 1001732.3.863_1.peg | -
3-Phospho-D-glycerateNAD+ 2-oxidoreductase | 3-Phospho-D-glycerate + NAD+ <=> 3-phosphonatooxypyruvate(3-) + H+ + NADH | cytoplasm | 1.1.1.95 | 1001732.3.3394.peg or 1001732.3.4592.peg or 1001732.3.4631.peg | -
Phosphoserine Transaminase | 3-phosphonatooxypyruvate(3-) + L-glutamate => 2-Oxoglutarate + O-Phospho-L-serine | cytoplasm | 2.6.1.52 | 1001732.3.2803_2.peg | -
Phosphoserine Phosphatase (L-Serine) | H2O + O-Phospho-L-serine => phosphate + L-serine | cytoplasm | 3.1.3.3 | 1001732.3.1980_4.peg or 1001732.3.313_4.peg or 1001732.3.3473_4.peg or 1001732.3.4236_4.peg | -
Glycine Hydroxymethyltransferase, Reversible | L-serine + 5,6,7,8-Tetrahydrofolate <=> Glycine + H2O + 5,10-Methylenetetrahydrofolate | cytoplasm | 2.1.2.1 | 1001732.3.900.peg | -
glycine-cleavage complex | Glycine + H+ + Lipoylprotein => S-Aminomethyldihydrolipoylprotein + CO2 | cytoplasm | 1.4.4.2 | HK06_RS15950 | -
glycine cleavage complex | S-Aminomethyldihydrolipoylprotein + 5,6,7,8-Tetrahydrofolate => Dihydrolipolprotein + 5,10-Methylenetetrahydrofolate + Ammonium | cytoplasm | 2.1.2.10 | HK06_RS17855 and HK06_RS15975 | -
glycine-cleavage complex | Dihydrolipolprotein + NAD+ => H+ + Lipoylprotein + NADH | cytoplasm | 1.8.1.4 | HK06_RS04160 or HK06_RS06785 or (HK06_RS15950 and HK06_RS15975) or unknown genes and HK06_RS15975) | -
sarcosine oxidase | H2O + O2 + Sarcosine => formaldehyde + Glycine + Hydrogen peroxide | cytoplasm | 1.5.3.1 | HK06_RS01360 and unknown gene | -